One subsystem of No description (dengxiao01/model_contorl), a genome-scale metabolic model of Aquifex aeolicus VF5: 3 reactions and 4 genes.
The model file names no subsystems; reactions are grouped by the subsystem or pathway that their identifiers have in BiGG, VMH, KEGG or MetaCyc, so a group may be only a fragment of its pathway.

1. mnxr188373, EC 2.5.1.6
   (S)-S-adenosyl-L-methionine + diphosphate + phosphate <=> ATP + L-methionine + H2O  (generic compartment 1)
   Genes: metK;aq_1154 or mat;aq_1226
   Rhea 21080, 21081; KEGG R00177; MetaNetX MNXR188373

2. mnxr145603, EC 2.1.1.14
   tetrahydropteroyltri-L-glutamate + L-methionine <=> L-homocysteine + 5-methyltetrahydropteroyltri-L-glutamate  (generic compartment 1)
   Genes: metE;aq_1710
   Rhea 21196, 21197; KEGG R04405; MetaNetX MNXR145603

3. mnxr190611, EC 3.3.1.1
   S-adenosyl-L-homocysteine + H2O <=> adenosine + L-homocysteine  (generic compartment 1)
   Genes: ahcY;sahH;aq_1180
   Rhea 21708, 21709; KEGG R00192; MetaNetX MNXR190611

Genes: metE;aq_1710, metK;aq_1154, mat;aq_1226, ahcY;sahH;aq_1180

Subsystem: Methionine Metabolism